A KEGG organism pathway
Organism: Corvus cornix (hooded crow) (Eukaryotes > Animals > Birds > Passeriformes) (part 12 of 13)
The steps and any description are KEGG's general ones. This genome's genes are matched to them by orthology.

Further reactions:
3-Oxoacyl-[acyl-carrier protein] <=> (3R)-3-Hydroxyacyl-[acyl-carrier protein]. (3R)-3-Hydroxyacyl-[acyl-carrier protein] + NADP+ <=> 3-Oxoacyl-[acyl-carrier protein] + NADPH + H+ (R02767, EC 1.1.1.-). Catalysed by carbonyl reductase 4 / 3-oxoacyl-[acyl-carrier protein] reductase beta subunit: CBR4.
(3R)-3-Hydroxyacyl-[acyl-carrier protein] <=> trans-2,3-Dehydroacyl-[acyl-carrier protein]. (3R)-3-Hydroxyacyl-[acyl-carrier protein] <=> trans-2,3-Dehydroacyl-[acyl-carrier protein] + H2O (R10208, EC 4.2.1.-). Catalysed by 3-hydroxyacyl-thioester dehydratase, animal type: HTD2.
P1,P4-Bis(5'-xanthosyl) tetraphosphate <=> XTP. P1,P4-Bis(5'-xanthosyl) tetraphosphate + H2O <=> XTP + Xanthosine 5'-phosphate (R02805, EC 3.6.1.17). Catalysed by bis(5'-nucleosidyl)-tetraphosphatase: NUDT2.
XTP <=> Xanthosine 5'-phosphate. XTP + H2O <=> Xanthosine 5'-phosphate + Diphosphate (R02720, EC 3.6.1.66). Catalysed by XTP/dITP diphosphohydrolase: ITPA.
21-Deoxycortisol <=> Cortisol. 21-Deoxycortisol + [Reduced NADPH---hemoprotein reductase] + Oxygen <=> Cortisol + [Oxidized NADPH---hemoprotein reductase] + H2O (R02838, EC 1.14.14.16). Catalysed by steroid 21-monooxygenase: 104683162.
5-Hydroxyindoleacetaldehyde <=> Serotonin. Serotonin + H2O + Oxygen <=> 5-Hydroxyindoleacetaldehyde + Ammonia + Hydrogen peroxide (R02908, EC 1.4.3.4). Catalysed by monoamine oxidase: 104686235, 104686357.
Pantetheine <=> Pantetheine 4'-phosphate. ATP + Pantetheine <=> ADP + Pantetheine 4'-phosphate (R02971, EC 2.7.1.33). Catalysed by type II pantothenate kinase: PANK2, PANK3, PANK1.
Pantetheine <=> Pantothenate. Pantetheine + H2O <=> Pantothenate + Cysteamine (R02973, EC 3.5.1.92). Catalysed by pantetheine hydrolase: 104690571, 104690581, 120411723.
Leukotriene B4 <=> Leukotriene A4. Leukotriene A4 + H2O <=> Leukotriene B4 (R03057, EC 3.3.2.6). Catalysed by leukotriene-A4 hydrolase: LTA4H (104696561).
Leukotriene A4 <=> 5(S)-HPETE. 5(S)-HPETE <=> Leukotriene A4 + H2O (R03058, EC 1.13.11.34). Catalysed by arachidonate 5-lipoxygenase: ALOX5 (104697933).
5(S)-HPETE <=> Arachidonate. Arachidonate + Oxygen <=> 5(S)-HPETE (R01595, EC 1.13.11.34). Catalysed by arachidonate 5-lipoxygenase: ALOX5.
5(S)-HPETE <=> 5(S)-HETE. 2 Glutathione + 5(S)-HPETE <=> Glutathione disulfide + 5(S)-HETE + H2O (R07034, EC 1.11.1.12). Catalysed by phospholipid-hydroperoxide glutathione peroxidase: GPX4.
Leukotriene C4 <=> Leukotriene A4. Leukotriene A4 + Glutathione <=> Leukotriene C4 (R03059, EC 4.4.1.20). Catalysed by leukotriene-C4 synthase: 104689587, 104689589.
3-Mercaptolactate <=> Mercaptopyruvate. 3-Mercaptolactate + NAD+ <=> Mercaptopyruvate + NADH + H+ (R03104, EC 1.1.1.27). Catalysed by L-lactate dehydrogenase: 104685708, LDHB.
N-Formyl-L-aspartate <=> L-Aspartate. N-Formyl-L-aspartate + H2O <=> Formate + L-Aspartate (R00526, EC 3.5.1.15). Catalysed by aspartoacylase: ASPA.
4-Trimethylammoniobutanal <=> 4-Trimethylammoniobutanoate. 4-Trimethylammoniobutanal + NAD+ + H2O <=> 4-Trimethylammoniobutanoate + NADH + H+ (R03283, EC 1.2.1.3, 1.2.1.47). Catalysed by aldehyde dehydrogenase (NAD+): ALDH2, 104691019, 109145003; aldehyde dehydrogenase family 9 member A1: ALDH9A1; aldehyde dehydrogenase family 7 member A1: ALDH7A1.
Pseudouridine <=> Pseudouridine 5'-phosphate. ATP + Pseudouridine <=> ADP + Pseudouridine 5'-phosphate (R03315, EC 2.7.1.83). Catalysed by pseudouridylate synthase / pseudouridine kinase: 104696187.
D-myo-Inositol 1,3-bisphosphate <=> Inositol 1-phosphate. D-myo-Inositol 1,3-bisphosphate + H2O <=> Inositol 1-phosphate + Orthophosphate (R03330, EC 3.1.3.64). Catalysed by myotubularin: MTM1.
Protein lysine <=> Procollagen 5-hydroxy-L-lysine. Protein lysine + 2-Oxoglutarate + Oxygen <=> Procollagen 5-hydroxy-L-lysine + Succinate + CO2 (R03376, EC 1.14.11.4). Catalysed by procollagen-lysine,2-oxoglutarate 5-dioxygenase 1: PLOD1 (104693245); procollagen-lysine,2-oxoglutarate 5-dioxygenase 2: PLOD2 (104693463).
Procollagen 5-hydroxy-L-lysine <=> 5-(D-Galactosyloxy)-L-lysine-procollagen. UDP-alpha-D-galactose + Procollagen 5-hydroxy-L-lysine <=> UDP + 5-(D-Galactosyloxy)-L-lysine-procollagen (R03380, EC 2.4.1.50). Catalysed by collagen beta-1,O-galactosyltransferase: COLGALT2 (104693618).
L-Hydroxylysine <=> 5-Phosphooxy-L-lysine. GTP + L-Hydroxylysine <=> GDP + 5-Phosphooxy-L-lysine (R03378, EC 2.7.1.81). Catalysed by hydroxylysine kinase: HYKK (104697460).
5-Phosphooxy-L-lysine <=> L-2-Aminoadipate 6-semialdehyde. 5-Phosphooxy-L-lysine + H2O <=> L-2-Aminoadipate 6-semialdehyde + Ammonia + Orthophosphate (R10270, EC 4.2.3.134). Catalysed by 5-phosphonooxy-L-lysine phospho-lyase: 104689598.
1-(1-Alkenyl)-sn-glycero-3-phosphoethanolamine <=> sn-Glycero-3-phosphoethanolamine. 1-(1-Alkenyl)-sn-glycero-3-phosphoethanolamine + H2O <=> Aldehyde + sn-Glycero-3-phosphoethanolamine (R03415, EC 3.3.2.2). Catalysed by alkenylglycerophosphocholine hydrolase: TMEM86A (104687941).
N6,N6,N6-Trimethyl-L-lysine <=> (3S)-3-Hydroxy-N6,N6,N6-trimethyl-L-lysine. N6,N6,N6-Trimethyl-L-lysine + 2-Oxoglutarate + Oxygen <=> (3S)-3-Hydroxy-N6,N6,N6-trimethyl-L-lysine + Succinate + CO2 (R03451, EC 1.14.11.8). Catalysed by trimethyllysine dioxygenase: TMLHE (104691701).
1D-myo-Inositol 3,4,5,6-tetrakisphosphate <=> 1D-myo-Inositol 1,3,4,5,6-pentakisphosphate. ATP + 1D-myo-Inositol 3,4,5,6-tetrakisphosphate <=> ADP + 1D-myo-Inositol 1,3,4,5,6-pentakisphosphate (R03479, EC 2.7.1.134). Catalysed by inositol-1,3,4-trisphosphate 5/6-kinase / inositol-tetrakisphosphate 1-kinase: ITPK1.
Phylloquinone <=> Vitamin K1 epoxide. Phylloquinone + Oxidized dithiothreitol + H2O <=> Vitamin K1 epoxide + Dithiothreitol (R03511, EC 1.17.4.4). Catalysed by vitamin-K-epoxide reductase (warfarin-sensitive): VKORC1L1 (104691083).
Vitamin K1 epoxide <=> Phylloquinol. Gla protein + Vitamin K1 epoxide + H2O <=> Gla protein precursor + Phylloquinol + CO2 + Oxygen (R05144, EC 4.1.1.90). Catalysed by vitamin K-dependent gamma-carboxylase: GGCX (104683151).
2-Hydroxyglutarate <=> 2-Oxoglutarate. 2-Hydroxyglutarate + FAD <=> 2-Oxoglutarate + FADH2 (R03534, EC 1.1.99.2). Catalysed by 2-hydroxyglutarate dehydrogenase: L2HGDH (104695923).
Carbamate <=> Carbamoyl phosphate. ATP + Carbamate <=> ADP + Carbamoyl phosphate (R01395, EC 6.3.5.5). Catalysed by carbamoyl-phosphate synthase / aspartate carbamoyltransferase / dihydroorotase: CAD.
L-Selenocysteine <=> L-Alanine + Hydrogen selenide. L-Selenocysteine + Reduced acceptor <=> Hydrogen selenide + L-Alanine + Acceptor (R03599, EC 4.4.1.16). Catalysed by selenocysteine lyase: SCLY (104696684).
Hydrogen selenide <=> Selenophosphoric acid. ATP + Hydrogen selenide + H2O <=> AMP + Selenophosphoric acid + Orthophosphate (R03595, EC 2.7.9.3). Catalysed by selenide, water dikinase: SEPHS1 (104694496), 120412226.
Selenophosphoric acid <=> L-Selenocysteinyl-tRNA(Sec). O-Phosphoseryl-tRNA(Sec) + Selenophosphoric acid + H2O <=> L-Selenocysteinyl-tRNA(Sec) + 2 Orthophosphate (R08224, EC 2.9.1.2). Catalysed by O-phospho-L-seryl-tRNASec:L-selenocysteinyl-tRNA synthase: SEPSECS (104690699).
Linoleate <=> Phosphatidylcholine. Phosphatidylcholine + H2O <=> 1-Acyl-sn-glycero-3-phosphocholine + Linoleate (R07064, EC 3.1.1.4). Catalysed by secretory phospholipase A2: 104684715, 104687070, PLA2G1B, PLA2G3, PLA2G12B, 104697559, 104697581, PROCA1, PLA2G12A; phospholipase B1, membrane-associated: PLB1; cytosolic phospholipase A2: 104688224, PLA2G4A, PLA2G4B, 104698601, 104698610, 104698614, 104698623, 104698632, PLA2G4F; calcium-independent phospholipase A2: PLA2G6.
Glutaminyl-tRNA <=> L-Glutamine. ATP + L-Glutamine + tRNA(Gln) <=> AMP + Diphosphate + Glutaminyl-tRNA (R03652, EC 6.1.1.18). Catalysed by glutaminyl-tRNA synthetase: QARS1 (104683491).
L-Dopachrome <=> 5,6-Dihydroxyindole-2-carboxylate (R03673, EC 5.3.3.12). Catalysed by dopachrome tautomerase: DCT (104685963).
5,6-Dihydroxyindole-2-carboxylate <=> 5,6-Indolequinone-2-carboxylic acid. 2 5,6-Dihydroxyindole-2-carboxylate + Oxygen <=> 2 5,6-Indolequinone-2-carboxylic acid + 2 H2O (R08965, EC 1.14.18.-). Catalysed by tyrosinase-related protein 1: TYRP1 (104685189).
5,6-Dihydroxyindole <=> Indole-5,6-quinone. 2 5,6-Dihydroxyindole + Oxygen <=> 2 Indole-5,6-quinone + 2 H2O (R04884, EC 1.14.18.1). Catalysed by tyrosinase: TYR.
Aminoacetone <=> Methylglyoxal. Aminoacetone + H2O + Oxygen <=> Methylglyoxal + Ammonia + Hydrogen peroxide (R02529, EC 1.4.3.21, 1.4.3.4). Catalysed by monoamine oxidase: 104686235, 104686357; primary-amine oxidase: 104697770, 120409621, 120411302.
Linoleoyl-CoA <=> gamma-Linolenoyl-CoA. Linoleoyl-CoA + 2 Ferrocytochrome b5 + Oxygen + 2 H+ <=> gamma-Linolenoyl-CoA + 2 Ferricytochrome b5 + 2 H2O (R03814, EC 1.14.19.3). Catalysed by acyl-CoA 6-desaturase (Delta-6 desaturase): FADS2 (104697641).
Tryparedoxin <=> Tryparedoxin disulfide. 2'-Deoxyribonucleoside diphosphate + Tryparedoxin disulfide + H2O <=> Ribonucleoside diphosphate + Tryparedoxin (R08363, EC 1.17.4.1). Catalysed by ribonucleoside-diphosphate reductase subunit M1: RRM1; ribonucleoside-diphosphate reductase subunit M2: RRM2, RRM2B.
Protein lysine <=> Protein N6-methyl-L-lysine. Protein lysine + S-Adenosyl-L-methionine <=> Protein N6-methyl-L-lysine + S-Adenosyl-L-homocysteine (R03875, EC 2.1.1.354, 2.1.1.355, 2.1.1.356, 2.1.1.357, 2.1.1.359, 2.1.1.360, 2.1.1.361, 2.1.1.364, 2.1.1.367, 2.1.1.370, 2.1.1.371, 2.1.1.60). Catalysed by [histone H3]-lysine9 N-methyltransferase (ecotropic virus integration site 1 protein): MECOM (104688053); [histone H3]-lysine4 N-trimethyltransferase MLL1: KMT2A (104692048); [histone H3]-lysine4 N-trimethyltransferase MLL3: KMT2C (104686428); [histone H3]-lysine4 N-trimethyltransferase MLL5: KMT2E (104686872); [histone H3]-lysine9 N-trimethyltransferase SUV39H: SUV39H2 (104694491); [histone H3]-lysine9 N-trimethyltransferase EHMT: EHMT1 (104688230); [histone H3]-lysine4 N-trimethyltransferase SETD1: SETD1B (104688830); [histone H3]-lysine36 N-trimethyltransferase: SETD2 (104686490); [histone H3]-lysine36 N-dimethyltransferase NSD2: NSD2 (104690790); [histone H3]-lysine4 N-dimethyltransferase / [histone H3]-lysine27 N-dimethyltransferase: NSD3 (104694849); [histone H3]-lysine4/36 N-trimethyltransferase SMYD: SMYD3 (104684478), SMYD2 (104685633), SMYD1 (104690813); [histone H3]-lysine79 N-trimethyltransferase: DOT1L (104696943); [histone H4]-lysine20 N-methyltransferase SETD8: KMT5A (104688723); [histone H3]-lysine27 N-trimethyltransferase EZH2: EZH2 (104688925); [histone H3]-lysine4 N-methyltransferase: SETD7 (104697344); [histone H3]-lysine9 N-trimethyltransferase PRDM2: PRDM2 (104693366); [histone H3]-lysine36 N-dimethyltransferase SETMAR: 104683515; [histone H3]-lysine36 N-dimethyltransferase NSD1: NSD1 (104689518); [histone H3]-lysine27 N-trimethyltransferase EZH1: EZH1 (104697765); [histone H3]-lysine9 N-trimethyltransferase SETDB2: SETDB2 (104689965); calmodulin-lysine N-methyltransferase: CAMKMT (104685684); [histone H4]-lysine20 N-methyltransferase PRDM6: PRDM6 (104690502); [histone H3]-lysine9 N-methyltransferase: PRDM16 (104693385).
Protein N6-methyl-L-lysine <=> Protein N6,N6-dimethyl-L-lysine. S-Adenosyl-L-methionine + Protein N6-methyl-L-lysine <=> S-Adenosyl-L-homocysteine + Protein N6,N6-dimethyl-L-lysine (R04866, EC 2.1.1.354, 2.1.1.355, 2.1.1.356, 2.1.1.357, 2.1.1.359, 2.1.1.360, 2.1.1.362, 2.1.1.370, 2.1.1.371, 2.1.1.60). Catalysed by [histone H3]-lysine4 N-trimethyltransferase MLL1: KMT2A; [histone H3]-lysine4 N-trimethyltransferase MLL3: KMT2C; [histone H3]-lysine4 N-trimethyltransferase MLL5: KMT2E; [histone H3]-lysine9 N-trimethyltransferase SUV39H: SUV39H2; [histone H3]-lysine9 N-trimethyltransferase EHMT: EHMT1; [histone H3]-lysine4 N-trimethyltransferase SETD1: SETD1B; [histone H3]-lysine36 N-trimethyltransferase: SETD2; [histone H3]-lysine36 N-dimethyltransferase NSD2: NSD2; [histone H3]-lysine4 N-dimethyltransferase / [histone H3]-lysine27 N-dimethyltransferase: NSD3; [histone H3]-lysine4/36 N-trimethyltransferase SMYD: SMYD3, SMYD2, SMYD1; [histone H3]-lysine79 N-trimethyltransferase: DOT1L; [histone H4]-N-methyl-L-lysine20 N-methyltransferase: KMT5B (104692390); [histone H3]-lysine27 N-trimethyltransferase EZH2: EZH2; [histone H3]-lysine9 N-trimethyltransferase PRDM2: PRDM2; [histone H3]-lysine36 N-dimethyltransferase SETMAR: 104683515; [histone H3]-lysine36 N-dimethyltransferase NSD1: NSD1; [histone H3]-lysine27 N-trimethyltransferase EZH1: EZH1; [histone H3]-lysine9 N-trimethyltransferase SETDB2: SETDB2; calmodulin-lysine N-methyltransferase: CAMKMT.
Protein N6,N6-dimethyl-L-lysine <=> Protein N6,N6,N6-trimethyl-L-lysine. S-Adenosyl-L-methionine + Protein N6,N6-dimethyl-L-lysine <=> S-Adenosyl-L-homocysteine + Protein N6,N6,N6-trimethyl-L-lysine (R04867, EC 2.1.1.354, 2.1.1.355, 2.1.1.356, 2.1.1.359, 2.1.1.360, 2.1.1.60). Catalysed by [histone H3]-lysine4 N-trimethyltransferase MLL1: KMT2A; [histone H3]-lysine4 N-trimethyltransferase MLL3: KMT2C; [histone H3]-lysine4 N-trimethyltransferase MLL5: KMT2E; [histone H3]-lysine9 N-trimethyltransferase SUV39H: SUV39H2; [histone H3]-lysine9 N-trimethyltransferase EHMT: EHMT1; [histone H3]-lysine4 N-trimethyltransferase SETD1: SETD1B; [histone H3]-lysine36 N-trimethyltransferase: SETD2; [histone H3]-lysine36 N-dimethyltransferase NSD2: NSD2; [histone H3]-lysine4 N-dimethyltransferase / [histone H3]-lysine27 N-dimethyltransferase: NSD3; [histone H3]-lysine4/36 N-trimethyltransferase SMYD: SMYD3, SMYD2, SMYD1; [histone H3]-lysine79 N-trimethyltransferase: DOT1L; [histone H3]-lysine27 N-trimethyltransferase EZH2: EZH2; [histone H3]-lysine9 N-trimethyltransferase PRDM2: PRDM2; [histone H3]-lysine36 N-dimethyltransferase NSD1: NSD1; [histone H3]-lysine27 N-trimethyltransferase EZH1: EZH1; [histone H3]-lysine9 N-trimethyltransferase SETDB2: SETDB2; calmodulin-lysine N-methyltransferase: CAMKMT.
Glutaminyl-tRNA <=> L-Glutamyl-tRNA(Gln). Glutaminyl-tRNA + L-Glutamate + Orthophosphate + ADP <=> L-Glutamyl-tRNA(Gln) + L-Glutamine + ATP + H2O (R03905, EC 6.3.5.7). Catalysed by aspartyl-tRNA(Asn)/glutamyl-tRNA(Gln) amidotransferase subunit A: QRSL1 (104694158); aspartyl-tRNA(Asn)/glutamyl-tRNA(Gln) amidotransferase subunit B: GATB (104697312); aspartyl-tRNA(Asn)/glutamyl-tRNA(Gln) amidotransferase subunit C: GATC (104688541).
Chondroitin <=> Dermatan (R04104, EC 5.1.3.19). Catalysed by chondroitin-glucuronate 5-epimerase: DSEL (104687253), DSE (104691209).
3-Hydroxyisovaleryl-CoA <=> 3-Methylcrotonyl-CoA. 3-Hydroxyisovaleryl-CoA <=> 3-Methylcrotonyl-CoA + H2O (R04137, EC 4.2.1.17). Catalysed by enoyl-CoA hydratase: ECHS1; enoyl-CoA hydratase / 3-hydroxyacyl-CoA dehydrogenase / 3,2-trans-enoyl-CoA isomerase: EHHADH; enoyl-CoA hydratase / long-chain 3-hydroxyacyl-CoA dehydrogenase: HADHA.
2-Acyl-1-alkyl-sn-glycero-3-phosphate <=> 1-Alkyl-2-acylglycerol. 2-Acyl-1-alkyl-sn-glycero-3-phosphate + H2O <=> 1-Alkyl-2-acylglycerol + Orthophosphate (R04162, EC 3.1.3.4). Catalysed by phospholipid phosphatase: PLPP1, PLPP3, PLPP2.
Globoside <=> alpha-D-Galactosyl-(1->4)-beta-D-galactosyl-(1->4)-beta-D-glucosyl-(1<->1)-ceramide. alpha-D-Galactosyl-(1->4)-beta-D-galactosyl-(1->4)-beta-D-glucosyl-(1<->1)-ceramide + N-Acetyl-D-galactosamine <=> Globoside + H2O (R04184, EC 3.2.1.52). Catalysed by hexosaminidase: HEXB, HEXA.
alpha-D-Galactosyl-(1->4)-beta-D-galactosyl-(1->4)-beta-D-glucosyl-(1<->1)-ceramide <=> Lactosylceramide. alpha-D-Galactosyl-(1->4)-beta-D-galactosyl-(1->4)-beta-D-glucosyl-(1<->1)-ceramide + H2O <=> D-Galactose + Lactosylceramide (R03618, EC 3.2.1.22). Catalysed by alpha-galactosidase: GLA.
(2S,3S)-3-Hydroxy-2-methylbutanoyl-CoA <=> 2-Methylacetoacetyl-CoA. (2S,3S)-3-Hydroxy-2-methylbutanoyl-CoA + NAD+ <=> 2-Methylacetoacetyl-CoA + NADH + H+ (R04203, EC 1.1.1.178, 1.1.1.35). Catalysed by 3-hydroxyacyl-CoA dehydrogenase: HADH; enoyl-CoA hydratase / 3-hydroxyacyl-CoA dehydrogenase / 3,2-trans-enoyl-CoA isomerase: EHHADH; 3-hydroxyacyl-CoA dehydrogenase / 3-hydroxy-2-methylbutyryl-CoA dehydrogenase: HSD17B10 (120412192).
(2S,3S)-3-Hydroxy-2-methylbutanoyl-CoA <=> 2-Methylbut-2-enoyl-CoA. (2S,3S)-3-Hydroxy-2-methylbutanoyl-CoA <=> 2-Methylbut-2-enoyl-CoA + H2O (R04204, EC 4.2.1.17). Catalysed by enoyl-CoA hydratase: ECHS1; enoyl-CoA hydratase / 3-hydroxyacyl-CoA dehydrogenase / 3,2-trans-enoyl-CoA isomerase: EHHADH; enoyl-CoA hydratase / long-chain 3-hydroxyacyl-CoA dehydrogenase: HADHA.
2-Methylbut-2-enoyl-CoA <=> (S)-2-Methylbutanoyl-CoA. (S)-2-Methylbutanoyl-CoA + Acceptor <=> 2-Methylbut-2-enoyl-CoA + Reduced acceptor (R03172, EC 1.3.8.1, 1.3.8.5, 1.3.8.7). Catalysed by butyryl-CoA dehydrogenase: ACADS; acyl-CoA dehydrogenase: ACADM; short-chain 2-methylacyl-CoA dehydrogenase: ACADSB.
2-Aminoethylphosphonate <=> CMP-2-aminoethylphosphonate. CTP + 2-Aminoethylphosphonate <=> Diphosphate + CMP-2-aminoethylphosphonate (R04247, EC 2.7.7.14). Catalysed by ethanolamine-phosphate cytidylyltransferase: PCYT2.
CMP-2-aminoethylphosphonate <=> Diacylglyceryl-2-aminoethylphosphonate. CMP-2-aminoethylphosphonate + 1,2-Diacyl-sn-glycerol <=> CMP + Diacylglyceryl-2-aminoethylphosphonate (R04920, EC 2.7.8.1). Catalysed by ethanolaminephosphotransferase: SELENOI; choline/ethanolamine phosphotransferase: CEPT1.
trans-3-Hydroxy-L-proline <=> 1-Pyrroline-2-carboxylate. trans-3-Hydroxy-L-proline <=> 1-Pyrroline-2-carboxylate + H2O (R04374, EC 4.2.1.77). Catalysed by trans-L-3-hydroxyproline dehydratase: L3HYPDH (104684550).
O-1-Alk-1-enyl-2-acyl-sn-glycero-3-phosphoethanolamine <=> 1-Alkyl-2-acylglycerophosphoethanolamine. 1-Alkyl-2-acylglycerophosphoethanolamine + 2 Ferrocytochrome b5 + Oxygen + 2 H+ <=> O-1-Alk-1-enyl-2-acyl-sn-glycero-3-phosphoethanolamine + 2 Ferricytochrome b5 + 2 H2O (R04571, EC 1.14.19.77). Catalysed by plasmanylethanolamine desaturase: PEDS1 (104687590).
O-1-Alk-1-enyl-2-acyl-sn-glycero-3-phosphoethanolamine <=> 1-Alkenyl-2-acylglycerol. O-1-Alk-1-enyl-2-acyl-sn-glycero-3-phosphoethanolamine + CMP <=> 1-Alkenyl-2-acylglycerol + CDP-ethanolamine (R07384, EC 2.7.8.1). Catalysed by ethanolaminephosphotransferase: SELENOI; choline/ethanolamine phosphotransferase: CEPT1.
O-1-Alk-1-enyl-2-acyl-sn-glycero-3-phosphoethanolamine <=> 2-Acyl-1-(1-alkenyl)-sn-glycero-3-phosphate. O-1-Alk-1-enyl-2-acyl-sn-glycero-3-phosphoethanolamine + H2O <=> 2-Acyl-1-(1-alkenyl)-sn-glycero-3-phosphate + Ethanolamine (R07385, EC 3.1.4.4). Catalysed by phospholipase D1/2: PLD1; phospholipase D3/4: PLD4.
Phosphatidylinositol-3,4,5-trisphosphate <=> 1-Phosphatidyl-D-myo-inositol 4,5-bisphosphate. Phosphatidylinositol-3,4,5-trisphosphate + H2O <=> 1-Phosphatidyl-D-myo-inositol 4,5-bisphosphate + Orthophosphate (R04513, EC 3.1.3.67). Catalysed by phosphatidylinositol-3,4,5-trisphosphate 3-phosphatase and dual-specificity protein phosphatase PTEN: PTEN.
Phosphatidylinositol-3,4,5-trisphosphate <=> 1-Phosphatidyl-D-myo-inositol 4,5-bisphosphate. ATP + 1-Phosphatidyl-D-myo-inositol 4,5-bisphosphate <=> ADP + Phosphatidylinositol-3,4,5-trisphosphate (R04545, EC 2.7.1.153). Catalysed by phosphatidylinositol-4,5-bisphosphate 3-kinase catalytic subunit alpha/beta/delta: PIK3CA (104688020), PIK3CB (104693039), PIK3CD (104693336); phosphatidylinositol-4,5-bisphosphate 3-kinase catalytic subunit gamma: PIK3CG (104686866).
D-Galactosyl-N-acetyl-D-galactosaminyl-(N-acetylneuraminyl)-D-galactosyl-D-glucosylceramide <=> N-Acetyl-D-galactosaminyl-(N-acetylneuraminyl)-D-galactosyl-D-glucosylceramide. D-Galactosyl-N-acetyl-D-galactosaminyl-(N-acetylneuraminyl)-D-galactosyl-D-glucosylceramide + H2O <=> N-Acetyl-D-galactosaminyl-(N-acetylneuraminyl)-D-galactosyl-D-glucosylceramide + D-Galactose (R04633, EC 3.2.1.23). Catalysed by beta-galactosidase: GLB1.
N-Acetyl-D-galactosaminyl-(N-acetylneuraminyl)-D-galactosyl-D-glucosylceramide <=> GM3. N-Acetyl-D-galactosaminyl-(N-acetylneuraminyl)-D-galactosyl-D-glucosylceramide + H2O <=> GM3 + N-Acetyl-D-galactosamine (R04586, EC 3.2.1.52). Catalysed by hexosaminidase: HEXB, HEXA.
GM3 <=> Lactosylceramide. Lactosylceramide + N-Acetylneuraminate <=> GM3 + H2O (R03491, EC 3.2.1.18). Catalysed by sialidase-2/3/4: NEU2, NEU4, NEU3.
17alpha,21-Dihydroxy-5beta-pregnane-3,11,20-trione <=> Cortisone. 17alpha,21-Dihydroxy-5beta-pregnane-3,11,20-trione + NADP+ <=> Cortisone + NADPH + H+ (R02893, EC 1.3.1.3). Catalysed by 3-oxo-5-beta-steroid 4-dehydrogenase: AKR1D1.
Dihydrocortisol <=> Cortisol. Dihydrocortisol + NADP+ <=> Cortisol + NADPH + H+ (R02841, EC 1.3.1.3). Catalysed by 3-oxo-5-beta-steroid 4-dehydrogenase: AKR1D1.
21-Deoxycortisol <=> 11beta-Hydroxyprogesterone. 21-Deoxycortisol + [Oxidized NADPH---hemoprotein reductase] + H2O <=> 11beta-Hydroxyprogesterone + [Reduced NADPH---hemoprotein reductase] + Oxygen (R04852, EC 1.14.14.19). Catalysed by steroid 17alpha-monooxygenase / 17alpha-hydroxyprogesterone deacetylase: CYP17A1.
5-Hydroxyindoleacetaldehyde <=> 5-Hydroxyindoleacetate. 5-Hydroxyindoleacetaldehyde + NAD+ + H2O <=> 5-Hydroxyindoleacetate + H+ + NADH (R04903, EC 1.2.1.3). Catalysed by aldehyde dehydrogenase (NAD+): ALDH2, 104691019, 109145003; aldehyde dehydrogenase family 9 member A1: ALDH9A1; aldehyde dehydrogenase family 7 member A1: ALDH7A1.
5-Hydroxyindoleacetaldehyde <=> 5-Hydroxyindoleacetate. 5-Hydroxyindoleacetaldehyde + Oxygen + H2O <=> 5-Hydroxyindoleacetate + Hydrogen peroxide (R04904, EC 1.2.3.1). Catalysed by aldehyde oxidase: AOX1.
5-Hydroxykynurenamine <=> 4,6-Dihydroxyquinoline. 5-Hydroxykynurenamine + H2O + Oxygen <=> 4,6-Dihydroxyquinoline + Ammonia + Hydrogen peroxide + H2O (R04908, EC 1.4.3.4). Catalysed by monoamine oxidase: 104686235, 104686357.
5-Hydroxykynurenamine <=> 5-Hydroxykynurenine. 5-Hydroxykynurenamine + CO2 <=> 5-Hydroxykynurenine (R04909, EC 4.1.1.28). Catalysed by aromatic-L-amino-acid/L-tryptophan decarboxylase: DDC.
Se-Methyl-L-selenocysteine <=> Methaneselenol. Se-Methyl-L-selenocysteine + H2O <=> Pyruvate + Ammonia + Methaneselenol (R09366, EC 4.4.1.1, 4.4.1.13). Catalysed by kynurenine---oxoglutarate transaminase / cysteine-S-conjugate beta-lyase / glutamine---phenylpyruvate transaminase: KYAT1, KYAT3; cystathionine gamma-lyase: CTH.
L-Selenocystathionine <=> Selenohomocysteine. L-Selenocystathionine + H2O <=> Selenohomocysteine + Ammonia + Pyruvate (R04941, EC 4.4.1.13). Catalysed by kynurenine---oxoglutarate transaminase / cysteine-S-conjugate beta-lyase / glutamine---phenylpyruvate transaminase: KYAT1, KYAT3.
Selenohomocysteine <=> L-Selenomethionine. Selenohomocysteine + 5-Methyltetrahydropteroyltri-L-glutamate <=> L-Selenomethionine + Tetrahydropteroyltri-L-glutamate (R09365, EC 2.1.1.13). Catalysed by 5-methyltetrahydrofolate--homocysteine methyltransferase: MTR.
L-Selenomethionine <=> Methaneselenol. L-Selenomethionine + H2O <=> Methaneselenol + Ammonia + 2-Oxobutanoate (R04770, EC 4.4.1.1). Catalysed by cystathionine gamma-lyase: CTH.
L-Selenomethionine <=> Selenomethionyl-tRNA(Met). ATP + L-Selenomethionine + tRNA(Met) <=> AMP + Diphosphate + Selenomethionyl-tRNA(Met) (R04773, EC 6.1.1.10). Catalysed by methionyl-tRNA synthetase: MARS2 (104691697).
D-Urobilinogen <=> Bilirubin beta-diglucuronide. Bilirubin beta-diglucuronide + 2 H2O + 3 Reduced acceptor <=> D-Urobilinogen + 2 D-Glucuronate + 3 Acceptor (R04979, EC 3.2.1.31). Catalysed by beta-glucuronidase: GUSB.
GA1 <=> GA2. GA1 + H2O <=> GA2 + D-Galactose (R05112, EC 3.2.1.23). Catalysed by beta-galactosidase: GLB1.
GA2 <=> Lactosylceramide. GA2 + H2O <=> Lactosylceramide + N-Acetyl-D-galactosamine (R03492, EC 3.2.1.52). Catalysed by hexosaminidase: HEXB, HEXA.
trans-3-Chloroacrylic acid <=> trans-3-Chloroallyl aldehyde. trans-3-Chloroallyl aldehyde + H2O <=> trans-3-Chloroacrylic acid + 2 H+ (R05237, EC 1.2.1.3). Catalysed by aldehyde dehydrogenase (NAD+): ALDH2, 104691019, 109145003.
trans-3-Chloroallyl aldehyde <=> trans-3-Chloro-2-propene-1-ol. trans-3-Chloro-2-propene-1-ol + NAD+ <=> trans-3-Chloroallyl aldehyde + NADH + H+ (R05233, EC 1.1.1.1). Catalysed by S-(hydroxymethyl)glutathione dehydrogenase / alcohol dehydrogenase: 104697283.
cis-3-Chloroacrylic acid <=> cis-3-Chloroallyl aldehyde. cis-3-Chloroallyl aldehyde + H2O <=> cis-3-Chloroacrylic acid + 2 H+ (R05238, EC 1.2.1.3). Catalysed by aldehyde dehydrogenase (NAD+): ALDH2, 104691019, 109145003.
cis-3-Chloroallyl aldehyde <=> cis-3-Chloro-2-propene-1-ol. cis-3-Chloro-2-propene-1-ol + NAD+ <=> cis-3-Chloroallyl aldehyde + NADH + H+ (R05234, EC 1.1.1.1). Catalysed by S-(hydroxymethyl)glutathione dehydrogenase / alcohol dehydrogenase: 104697283.
Chloroacetic acid <=> Chloroacetaldehyde. Chloroacetaldehyde + NAD+ + H2O <=> Chloroacetic acid + NADH + H+ (R05286, EC 1.2.1.3). Catalysed by aldehyde dehydrogenase (NAD+): ALDH2, 104691019, 109145003.
1-Phosphatidyl-1D-myo-inositol 3,5-bisphosphate <=> 1-Phosphatidyl-1D-myo-inositol 3-phosphate. ATP + 1-Phosphatidyl-1D-myo-inositol 3-phosphate <=> ADP + 1-Phosphatidyl-1D-myo-inositol 3,5-bisphosphate (R05802, EC 2.7.1.150). Catalysed by 1-phosphatidylinositol-3-phosphate 5-kinase: PIKFYVE (104693820).
Sialyl-Tn antigen <=> Tn antigen. CMP-N-acetylneuraminate + Tn antigen <=> CMP + Sialyl-Tn antigen (R05911, EC 2.4.3.3). Catalysed by alpha-N-acetylgalactosaminide alpha-2,6-sialyltransferase (sialyltransferase 7A): ST6GALNAC1.
GT1aalpha <=> GD1a. CMP-N-acetylneuraminate + GD1a <=> CMP + GT1aalpha (R05945). Catalysed by N-acetylgalactosaminide alpha-2,6-sialyltransferase (sialyltransferase 7F): ST6GALNAC6 (104688450).
GQ1balpha <=> GT1b. CMP-N-acetylneuraminate + GT1b <=> CMP + GQ1balpha (R05951). Catalysed by N-acetylgalactosaminide alpha-2,6-sialyltransferase (sialyltransferase 7F): ST6GALNAC6.
GD1a <=> GM1b. CMP-N-acetylneuraminate + GM1b <=> CMP + GD1a (R05959, EC 2.4.3.7). Catalysed by N-acetylgalactosaminide alpha-2,6-sialyltransferase (sialyltransferase 7C): ST6GALNAC3; N-acetylgalactosaminide alpha-2,6-sialyltransferase (sialyltransferase 7D): ST6GALNAC4; N-acetylgalactosaminide alpha-2,6-sialyltransferase (sialyltransferase 7E): ST6GALNAC5 (104695550); N-acetylgalactosaminide alpha-2,6-sialyltransferase (sialyltransferase 7F): ST6GALNAC6.
Forssman antigen <=> Globoside. UDP-N-acetyl-D-galactosamine + Globoside <=> UDP + Forssman antigen (R05965, EC 2.4.1.88). Catalysed by globoside alpha-N-acetylgalactosaminyltransferase: GBGT1.
Forssman antigen <=> Globoside. H2O + Forssman antigen <=> N-Acetyl-D-galactosamine + Globoside (R05966, EC 3.2.1.49). Catalysed by alpha-N-acetylgalactosaminidase: NAGA (104696358).
Sialyl-3-paragloboside <=> IV3NeuAc,III3Fuc-nLc4Cer. GDP-L-fucose + Sialyl-3-paragloboside <=> GDP + IV3NeuAc,III3Fuc-nLc4Cer (R06075, EC 2.4.1.65, 2.4.1.-). Catalysed by galactoside 3(4)-fucosyltransferase 3: 104697412; galactoside alpha-1,3-fucosyltransferase 4: FUT4; galactoside alpha-1,3-fucosyltransferase 7: FUT7 (104688200).
Fuc-Lc4Cer <=> Lc4Cer. GDP-L-fucose + Lc4Cer <=> GDP + Fuc-Lc4Cer (R06155, EC 2.4.1.65). Catalysed by galactoside 3(4)-fucosyltransferase 3: 104697412.
Type IA glycolipid <=> ALeb glycolipid. GDP-L-fucose + Type IA glycolipid <=> GDP + ALeb glycolipid (R06162, EC 2.4.1.65). Catalysed by galactoside 3(4)-fucosyltransferase 3: 104697412.
Type IA glycolipid <=> IV2Fuc-Lc4Cer. UDP-N-acetyl-D-galactosamine + IV2Fuc-Lc4Cer <=> UDP + Type IA glycolipid (R06167, EC 2.4.1.40). Catalysed by histo-blood group ABO system transferase: 104697784.
L-Allothreonine <=> Glycine. L-Allothreonine <=> Glycine + Acetaldehyde (R06171, EC 4.1.2.48). Catalysed by threonine aldolase: 104698202.
Type II A antigen <=> IV2Fuc-nLc4Cer. UDP-N-acetyl-D-galactosamine + IV2Fuc-nLc4Cer <=> UDP + Type II A antigen (R06187, EC 2.4.1.40). Catalysed by histo-blood group ABO system transferase: 104697784.
Type IIIH glycolipid <=> Type IIIA glycolipid. UDP-N-acetyl-D-galactosamine + Type IIIH glycolipid <=> UDP + Type IIIA glycolipid (R06197, EC 2.4.1.40). Catalysed by histo-blood group ABO system transferase: 104697784.

This pathway is Metabolic pathways - Corvus cornix (hooded crow).
KEGG pathway ccw01100
